Transport, Outer Membrane Porin in an organism or community that the file does not name
Subsystem of GCF_001422865 (apachecolab/GEM-Generation-Pipeline), a genome-scale metabolic model of an organism or community that the file does not name. It holds 61 reactions and 1 gene.
The model file names no subsystems; reactions are grouped by the subsystem or pathway that their identifiers have in BiGG, VMH, KEGG or MetaCyc, so a group may be only a fragment of its pathway.

- 3,4-Dihydroxyphenylacetaldehyde [extracellular space] <-> 3,4-Dihydroxyphenylacetaldehyde [periplasm]. Dihydroxyphenylacetaldehyde transport via diffusion (extracellular to periplasm), no gene assigned. MetaNetX MNXR94848.
- 4-Aminobutanoate [extracellular space] <-> 4-Aminobutanoate [periplasm]. 4-aminobutyrate transport via diffusion (extracellular to periplasm), no gene assigned. Rhea 35035, 35036; MetaNetX MNXR94993.
- Cis-Aconitate [extracellular space] <-> Cis-Aconitate [periplasm]. Cisaconitat transport via diffusion extracellular to periplasm, no gene assigned. MetaNetX MNXR95381.
- Adenine [extracellular space] <-> Adenine [periplasm]. Adenine transport via diffusion (extracellular to periplasm), no gene assigned. MetaNetX MNXR95445.
- N-Acetyl-D-glucosamine(anhydrous)N-Acetylmuramic acid [extracellular space] <-> N-Acetyl-D-glucosamine(anhydrous)N-Acetylmuramic acid [periplasm]. GlcNAc-anhMurNAc transport via diffusion (extracellular to periplasm), no gene assigned. MetaNetX MNXR95839.
- Arsenite [extracellular space] <-> Arsenite [periplasm]. Arsenite transport via diffusion (extracellular to periplasm), no gene assigned. MetaNetX MNXR96073.
- Butanesulfonate [extracellular space] <-> Butanesulfonate [periplasm]. Butanesulfonate transport via diffusion (extracellular to periplasm), no gene assigned. MetaNetX MNXR96351.
- Cys Gly [extracellular space] <-> Cys Gly [periplasm]. L-Cysteinylglycine transport via diffusion (extracellular to periplasm), no gene assigned. MetaNetX MNXR96658.
- Chloramphenicol [extracellular space] <-> Chloramphenicol [periplasm]. Chloramphenicol transport via diffusion (extracellular to periplasm), no gene assigned. Rhea 35287, 35288; MetaNetX MNXR96808.
- CO2 [extracellular space] <-> CO2 [periplasm]. CO2 transport via diffusion (extracellular to periplasm), spontaneous (no gene). MetaNetX MNXR96810.
- L-Carnitine [extracellular space] <-> L-Carnitine [periplasm]. L-carnitine transport via diffusion (extracellular to periplasm), no gene assigned. Rhea 34959, 34960; MetaNetX MNXR96906.
- Hydrogen cyanide [extracellular space] <-> Hydrogen cyanide [periplasm]. Cyanide transport via diffusion (extracellular to periplasm), no gene assigned. MetaNetX MNXR96957.
- D-Alanine [extracellular space] <-> D-Alanine [periplasm]. D-Alanine transport via diffusion (extracellular to periplasm), no gene assigned. MetaNetX MNXR95702.
- 1,5-Diaminopentane [extracellular space] <-> 1,5-Diaminopentane [periplasm]. 1,5-Diaminopentane transport via diffusion (extracellular to periplasm), no gene assigned. MetaNetX MNXR97147.
- Decanoate (n-C10:0) [extracellular space] <-> Decanoate (n-C10:0) [periplasm]. Decanoate transport via diffusion (extracellular to periplasm), no gene assigned. MetaNetX MNXR97181.
- Dopamine [extracellular space] <-> Dopamine [periplasm]. Dopamine transport via diffusion (extracellular to periplasm), no gene assigned. MetaNetX MNXR97758.
- Ethanolamine [extracellular space] <-> Ethanolamine [periplasm]. Ethanolamine transport via diffusion (extracellular), no gene assigned. Rhea 32747, 32748; MetaNetX MNXR97974.
- Ethanesulfonate [extracellular space] <-> Ethanesulfonate [periplasm]. Ethanesulfonate transport via diffusion (extracellular to periplasm), no gene assigned. MetaNetX MNXR97978.
- Fe2+ [extracellular space] <-> Fe2+ [periplasm]. Iron (II) transport via diffusion (extracellular to periplasm), encoded by WP_055968413.1. Rhea 28486, 28487; MetaNetX MNXR99505.
- Iron (Fe3+) [extracellular space] <-> Iron (Fe3+) [periplasm]. Iron (III) transport via diffusion (extracellular to periplasm), no gene assigned. Rhea 34971, 34972; MetaNetX MNXR99522.
- Sn-Glycero-3-phosphocholine [extracellular space] <-> Sn-Glycero-3-phosphocholine [periplasm]. Glycero-3-phosphocholine transport via diffusion (extracellular to periplasm), no gene assigned. Rhea 32911, 32912; MetaNetX MNXR99874.
- Sn-Glycero-3-phosphoethanolamine [extracellular space] <-> Sn-Glycero-3-phosphoethanolamine [periplasm]. Glycero-3-phosphoethanolamine transport via diffusion (extracellular to periplasm), no gene assigned. MetaNetX MNXR99884.
- D-Glucose [extracellular space] <-> D-Glucose [periplasm]. Glucose transport via diffusion (extracellular to periplasm), no gene assigned. MetaNetX MNXR100188.
- L-Glutamine [extracellular space] <-> L-Glutamine [periplasm]. L-glutamine transport via diffusion (extracellular to periplasm), no gene assigned. MetaNetX MNXR100259.
- L-Glutamate [extracellular space] <-> L-Glutamate [periplasm]. L-glutamate transport via diffusion (extracellular to periplasm), no gene assigned. MetaNetX MNXR100301.
- Glycine betaine [extracellular space] <-> Glycine betaine [periplasm]. Glycine betaine transport via diffusion (extracellular to periplasm), no gene assigned. Rhea 28943, 28944; MetaNetX MNXR100317.
- Glycerol 3-phosphate [extracellular space] <-> Glycerol 3-phosphate [periplasm]. Glycerol-3-phosphate transport via diffusion (extracellular to periplasm), no gene assigned. Rhea 34967, 34968; MetaNetX MNXR100308.
- Hydrogen peroxide [extracellular space] <-> Hydrogen peroxide [periplasm]. Hydrogen peroxide transport via diffusion (external), spontaneous (no gene). MetaNetX MNXR98640.
- H2O [extracellular space] <-> H2O [periplasm]. H2O transport via diffusion (extracellular to periplasm), spontaneous (no gene). Rhea 29667, 29668; MetaNetX MNXR98641.
- L-Histidine [extracellular space] <-> L-Histidine [periplasm]. L-histidine transport via diffusion (extracellular to periplasm), no gene assigned. MetaNetX MNXR100649.
- Hexanoate (n-C6:0) [extracellular space] <-> Hexanoate (n-C6:0) [periplasm]. Hexanoate transport via diffusion (extracellular to periplasm), no gene assigned. MetaNetX MNXR100750.
- Isocitrate [extracellular space] <-> Isocitrate [periplasm]. Citrate transport via diffusion extracellular to periplasm, no gene assigned. MetaNetX MNXR100788.
- Indole [extracellular space] <-> Indole [periplasm]. Indole transport via diffusion (extracellular to periplasm), no gene assigned. MetaNetX MNXR100836.
- Isethionic acid [extracellular space] <-> Isethionic acid [periplasm]. Isethionate transport via diffusion (extracellular to periplasm), no gene assigned. MetaNetX MNXR100881.
- L-alanine-L-glutamate [extracellular space] <-> L-alanine-L-glutamate [periplasm]. L-alanyl-L-glutamate transport via diffusion (extracellular to periplasm), no gene assigned. Rhea 35135, 35136; MetaNetX MNXR101005.
- Methanol [extracellular space] <-> Methanol [periplasm]. Methanol transport via diffusion (extracellular to periplasm), spontaneous (no gene). Rhea 34871, 34872; MetaNetX MNXR101464.
- L-Methionine [extracellular space] <-> L-Methionine [periplasm]. L-methionine transport via diffusion (extracellular to periplasm), no gene assigned. MetaNetX MNXR101493.
- Magnesium [extracellular space] <-> Magnesium [periplasm]. Magnesium (Mg+2) transport via diffusion (extracellular to periplasm), no gene assigned. Rhea 29827, 29828; MetaNetX MNXR101507.
- Ammonium [extracellular space] <-> Ammonium [periplasm]. Ammonia transport via diffusion (extracellular to periplasm), spontaneous (no gene). Rhea 28747, 28748; MetaNetX MNXR101950.
- O2 [extracellular space] <-> O2 [periplasm]. Oxygen transport via diffusion (extracellular to periplasm), spontaneous (no gene). MetaNetX MNXR102090.
- Octanoate (n-C8:0) [extracellular space] <-> Octanoate (n-C8:0) [periplasm]. Octanoate transport via diffusion (extracellular to periplasm), no gene assigned. Rhea 29759, 29760; MetaNetX MNXR99126.
- Ornithine [extracellular space] <-> Ornithine [periplasm]. Ornithine transport via diffusion (extracellular to periplasm), no gene assigned. MetaNetX MNXR102223.
- Phenylacetaldehyde [extracellular space] <-> Phenylacetaldehyde [periplasm]. Phenethylacetaldehyde transport via diffusion (extracellular to periplasm), no gene assigned. MetaNetX MNXR102312.
- Phenethylamine [extracellular space] <-> Phenethylamine [periplasm]. Phenethylamine transport via diffusion (extracellular to periplasm), no gene assigned. Rhea 29743, 29744; MetaNetX MNXR102462.
- Propanal [extracellular space] <-> Propanal [periplasm]. Propanal transport via diffusion (extracellular to periplasm), no gene assigned. MetaNetX MNXR103071.
- L-Prolinylglycine [extracellular space] <-> L-Prolinylglycine [periplasm]. L-Prolinylglycine transport via diffusion (extracellular to periplasm), no gene assigned. MetaNetX MNXR103191.
- L-Proline [extracellular space] <-> L-Proline [periplasm]. L-proline transport via diffusion (extracellular to periplasm), no gene assigned. MetaNetX MNXR103213.
- Putrescine [extracellular space] <-> Putrescine [periplasm]. Putrescine transport via diffusion (extracellular to periplasm), no gene assigned. MetaNetX MNXR103339.
- D-Ribose [extracellular space] <-> D-Ribose [periplasm]. Ribose transport via diffusion (extracellular to periplasm), no gene assigned. MetaNetX MNXR104036.
- Selenate [extracellular space] <-> Selenate [periplasm]. Selenate transport via diffusion (extracellular to periplasm), no gene assigned. Rhea 34887, 34888; MetaNetX MNXR104327.
- L-Serine [extracellular space] <-> L-Serine [periplasm]. L-serine transport via diffusion (extracellular to periplasm), no gene assigned. Rhea 35031, 35032; MetaNetX MNXR104354.
- Selenite [extracellular space] <-> Selenite [periplasm]. Selenite transport via diffusion (extracellular to periplasm), no gene assigned. Rhea 34891, 34892; MetaNetX MNXR104325.
- Sulfite [extracellular space] <-> Sulfite [periplasm]. Sulfite transport via diffusion (extracellular to periplasm), no gene assigned. MetaNetX MNXR104460.
- Sulfate [extracellular space] <-> Sulfate [periplasm]. Sulfate transport via diffusion (extracellular to periplasm), no gene assigned. Rhea 34983, 34984; MetaNetX MNXR104469.
- Sulfoacetate [extracellular space] <-> Sulfoacetate [periplasm]. Sulfoaceate transport via diffusion (extracellular to periplasm), no gene assigned. MetaNetX MNXR104646.
- Taurine [extracellular space] <-> Taurine [periplasm]. Taurine transport via diffusion (extracellular to periplasm), no gene assigned. MetaNetX MNXR104733.
- Thiocyanate [extracellular space] <-> Thiocyanate [periplasm]. Thiocyanate transport via diffusion (extracellular to periplasm), no gene assigned. MetaNetX MNXR104749.
- Tetrathionate [extracellular space] <-> Tetrathionate [periplasm]. Tetrathionate transport via diffusion extracellular to periplasm, no gene assigned. MetaNetX MNXR104796.
- Tetracycline [extracellular space] <-> Tetracycline [periplasm]. Tetracycline transport via diffusion (extracellular to periplasm), no gene assigned. Rhea 35239, 35240; MetaNetX MNXR104976.
- UMP [extracellular space] <-> UMP [periplasm]. UMP transport via diffusion (extracellular to periplasm), no gene assigned. Rhea 27926, 27927; MetaNetX MNXR105127.
- D-Xylose [extracellular space] <-> D-Xylose [periplasm]. D-xylose transport via diffusion (extracellular to periplasm), no gene assigned. MetaNetX MNXR105270.